Inositol phosphate metabolism in Homo sapiens
Subsystem of blankName (QuantitativeBiology/ai-hackathon-humangem), a genome-scale metabolic model of Homo sapiens. It holds 93 reactions and 101 genes.

1. 5-Diphosphoinositol pentakisphosphate diphosphohydrolase, EC 2.7.4.21
   5-pp-inspP5 + H2O -> H+ + myo-inositol-hexakisphosphate + Pi  (nucleus)
   Genes: IP6K2 or PPIP5K2 or IP6K3 or PPIP5K1 or IP6K1

2. ATP:1D-myo-inositol-1,3,4,6-tetrakisphosphate 5-phosphotransferase, EC 2.7.1.151
   1D-myo-inositol-1,3,4,6-tetrakisphosphate + ATP -> 1D-myo-inositol-1,3,4,5,6-pentakisphosphate + ADP + H+  (nucleus)
   Genes: IPMK

3. MAR08836, EC 2.7.4.21
   1D-myo-inositol-bisdiphosphate-tetrakisphosphate + 2 H2O -> 1D-myo-inositol-1,3,4,5,6-pentakisphosphate + H+ + Pi + PPi  (nucleus)
   Genes: IP6K2 or PPIP5K2 or IP6K3 or PPIP5K1 or IP6K1

4. Phosphatidylinositol 4-Phosphate 3-Kinase, Endoplasmic Reticulum, EC 2.7.1.68
   ATP + 1-phosphatidyl-1D-myo-inositol-4-phosphate -> ADP + H+ + 1-phosphatidyl-1D-myo-inositol-3,4-bisphosphate  (endoplasmic reticulum)
   Genes: PIK3C2B
   Evidence: PMID 9830063

5. MAR00663, EC 3.1.4.11
   H2O + PI pool -> 1,2-diacylglycerol-LD-PI pool + H+ + inositol-1-phosphate  (cytosol)
   Genes: PLCB4 or PLCH1 or PLCD4 or PLCG1 or PLCB2 or PLCE1 or PLCZ1 or PLCH2 or PLCB3 or PLCD3 or PLCB1 or PLCD1 or PLCG2 or PLCXD2
   Evidence: PMID 11509606, 7356635

6. MAR04308, EC 5.5.1.4
   inositol-1-phosphate -> glucose-6-phosphate  (cytosol)
   Genes: ISYNA1
   Evidence: PMID 12941308

7. 1D-myo-inositol-3-phosphate lyase (isomerizing), EC 5.5.1.4
   glucose-6-phosphate -> 1D-myo-inositol-3-phosphate  (cytosol)
   Genes: ISYNA1

8. 1D-myo-inositol 3-phosphate phosphohydrolase, EC 3.1.3.25
   1D-myo-inositol-3-phosphate + H2O -> inositol + Pi  (cytosol)
   Genes: BPNT2 or IMPA1 or IMPA2

9. myo-Inositol:oxygen oxidoreductase, EC 1.13.99.1
   inositol + O2 -> glucuronate + H+ + H2O  (cytosol)
   Genes: MIOX
   Evidence: PMID 15504367, 2226462, 6822903

10. 1D-myo-inositol 1-phosphate phosphohydrolase, EC 3.1.3.25
   H2O + inositol-1-phosphate -> inositol + Pi  (cytosol)
   Genes: BPNT2 or IMPA1 or IMPA2
   Evidence: PMID 1319157, 2829849, 2906139, 2999094

11. ATP:1-phosphatidyl-1D-myo-inositol 3-phosphotransferase, EC 2.7.1.137
   ATP + PI pool -> 1-phosphatidyl-1D-myo-inositol-3-phosphate + ADP + H+  (cytosol)
   Genes: PIK3C3

12. 1-Phosphatidyl-1D-myo-inositol 3-phosphate 3-phosphohydrolase, EC 3.1.3.64
   1-phosphatidyl-1D-myo-inositol-3-phosphate + H2O -> PI pool + Pi  (cytosol)
   Genes: MTMR12 or MTM1
   Evidence: PMID 7556092

13. ATP:1-Phosphatidyl-1D-myo-inositol 4-phosphotransferase, EC 2.7.1.67
   ATP + PI pool -> 1-phosphatidyl-1D-myo-inositol-4-phosphate + ADP + H+  (cytosol)
   Genes: PI4K2B or PI4KB or PI4K2A or PI4KA
   Evidence: PMID 7556092

14. ATP:1-Phosphatidyl-1D-myo-inositol 4-phosphotransferase, EC 3.1.3.-
   1-phosphatidyl-1D-myo-inositol-4-phosphate + H2O -> PI pool + Pi  (cytosol)
   Genes: MTMR7 or PHPT1 or MTMR1 or MTMR2 or MTMR8 or TNS2 or NT5DC3 or FIG4 or NT5C or SGPP1 or CTDSPL2 or PTPRQ or MTMR6 or DUSP11 or SGPP2 or MTMR14 or INPPL1 or PMPCA or INPP5F or NT5M or PLPP6 or SACM1L or MDP1
   Evidence: PMID 7556092

15. MAR06579, EC 2.7.1.68
   ATP + PI pool -> 1-phosphatidyl-1D-myo-inositol-5-phosphate + ADP + H+  (cytosol)
   Genes: PIP5K1B or PIP5K1A or PIP5KL1 or PIP5K1C
   Evidence: PMID 9211928, 10231032, 11493657, 10358929

16. ATP:1-phosphatidyl-1D-myo-inositol-5-phosphate 4-phosphotransferase, EC 2.7.1.149
   1-phosphatidyl-1D-myo-inositol-5-phosphate + ATP -> ADP + H+ + phosphatidylinositol-4,5-bisphosphate  (cytosol)
   Genes: PIP4K2A or PIP4K2C or PIP4K2B
   Evidence: PMID 9356448, 7567999, 11756679, 9295334, 7567999, 11756679, 9356448, 7556092

17. Phosphatidyl-myo-inositol-4,5-bisphosphate 4-phosphohydrolase, EC 3.1.3.36
   H2O + phosphatidylinositol-4,5-bisphosphate -> 1-phosphatidyl-1D-myo-inositol-4-phosphate + Pi  (cytosol)
   Genes: SYNJ2 or OCRL or INPP5E or SYNJ1 or INPP5B

18. ATP:1-phosphatidyl-1D-myo-inositol-4-phosphate 3-phosphotransferase, EC 2.7.1.154
   1-phosphatidyl-1D-myo-inositol-4-phosphate + ATP -> 1-phosphatidyl-1D-myo-inositol-3,4-bisphosphate + ADP + H+  (cytosol)
   Genes: (PIK3C2A and PIK3C2B) or PIK3C2G or PIK3R5

19. 1-phosphatidyl-1D-myo-inositol-3,4-bisphosphate 4-phosphohydrolase, EC 3.1.3.66
   1-phosphatidyl-1D-myo-inositol-3,4-bisphosphate + H2O -> 1-phosphatidyl-1D-myo-inositol-3-phosphate + Pi  (cytosol)
   Genes: INPP4A or INPP4B

20. ATP:1-phosphatidyl-1D-myo-inositol-3-phosphate 5-phosphotransferase, EC 2.7.1.150
   1-phosphatidyl-1D-myo-inositol-3-phosphate + ATP -> 1-phosphatidyl-myo-inositol-3,5-bisphosphate + ADP + H+  (cytosol)
   Genes: PIKFYVE
   Evidence: PMID 9211928, 10231032, 11493657, 10358929

21. MAR06545, EC 3.1.3.-
   1-phosphatidyl-myo-inositol-3,5-bisphosphate + H2O -> 1-phosphatidyl-1D-myo-inositol-3-phosphate + Pi  (cytosol)
   Genes: MTMR7 or PHPT1 or MTMR1 or MTMR2 or MTMR8 or TNS2 or NT5DC3 or FIG4 or NT5C or SGPP1 or CTDSPL2 or PTPRQ or MTMR6 or DUSP11 or SGPP2 or MTMR14 or INPPL1 or PMPCA or INPP5F or ASB12 or NT5M or PLPP6 or SACM1L or MDP1

22. MAR08813, EC 2.7.1.68
   1-phosphatidyl-1D-myo-inositol-3-phosphate + ATP -> 1-phosphatidyl-1D-myo-inositol-3,4-bisphosphate + ADP + H+  (cytosol)
   Genes: PIP5K1B or PIP5K1A or PIP5KL1 or PIP5K1C

23. 1-Phosphatidyl-1D-myo-inositol 3,4-bisphosphate 3-phosphohydrolase, EC 3.1.3.67
   1-phosphatidyl-1D-myo-inositol-3,4-bisphosphate + H2O -> 1-phosphatidyl-1D-myo-inositol-4-phosphate + Pi  (cytosol)
   Genes: TPTE2 or PTEN

24. ATP:1-phosphatidyl-1D-myo-inositol-4-phosphate 5-phosphotransferase, EC 2.7.1.68
   1-phosphatidyl-1D-myo-inositol-4-phosphate + ATP -> ADP + H+ + phosphatidylinositol-4,5-bisphosphate  (cytosol)
   Genes: PIP5K1B or PIP5K1A or PIP5KL1 or PIP5K1C

25. 1-phosphatidyl-1D-myo-inositol-4,5-bisphosphate 4-phosphohydrolase, EC 3.1.3.78
   H2O + phosphatidylinositol-4,5-bisphosphate -> 1-phosphatidyl-1D-myo-inositol-5-phosphate + Pi  (cytosol)
   Genes: PIP4P2 or PIP4P1

26. MAR06583, EC 3.1.3.67
   1-phosphatidyl-1D-myo-inositol-5-phosphate + H2O -> PI pool + Pi  (cytosol)
   Genes: TPTE2 or PTEN
   Evidence: PMID 7556092, 9367831

27. MAR06587, EC 2.7.1.137
   1-phosphatidyl-1D-myo-inositol-5-phosphate + ATP -> 1-phosphatidyl-myo-inositol-3,5-bisphosphate + ADP + H+  (cytosol)
   Genes: PIK3C3
   Evidence: PMID 9211928, 9043658, 11493657, 10358929

28. MAR08824, EC 2.7.1.137
   1-phosphatidyl-1D-myo-inositol-5-phosphate + ATP -> ADP + H+ + phosphatidylinositol-3,5-bisphosphate  (cytosol)
   Genes: PIK3C3

29. MAR06591, EC 3.1.3.-
   H2O + phosphatidylinositol-3,5-bisphosphate -> 1-phosphatidyl-1D-myo-inositol-5-phosphate + Pi  (cytosol)
   Genes: MTMR7 or PHPT1 or MTMR1 or MTMR2 or MTMR8 or TNS2 or NT5DC3 or FIG4 or NT5C or SGPP1 or CTDSPL2 or PTPRQ or MTMR6 or DUSP11 or SGPP2 or MTMR14 or INPPL1 or PMPCA or INPP5F or NT5M or PLPP6 or SACM1L or MDP1
   Evidence: PMID 7556092

30. MAR06595, EC 2.7.1.68
   ATP + phosphatidylinositol-3,5-bisphosphate -> ADP + H+ + phosphatidylinositol-3,4,5-trisphosphate  (cytosol)
   Genes: PIP5K1B or PIP5K1A or PIP5KL1 or PIP5K1C
   Evidence: PMID 9211928, 10231032, 11493657, 10358929

31. Phosphatidylinositol-3,4,5-trisphosphate 3-phosphohydrolase, EC 3.1.3.67
   H2O + phosphatidylinositol-3,4,5-trisphosphate -> phosphatidylinositol-4,5-bisphosphate + Pi  (cytosol)
   Genes: TPTE2 or PTEN

32. ATP:1-phosphatidyl-1D-myo-inositol-4,5-bisphosphate 3-phosphotransferase, EC 2.7.1.153
   ATP + phosphatidylinositol-4,5-bisphosphate -> ADP + H+ + phosphatidylinositol-3,4,5-trisphosphate  (cytosol)
   Genes: (PIK3CA and PIK3R1) or PIK3CB or PIK3R2 or PIK3CG or PIK3R3 or PIK3R5 or PIK3CD

33. 1-phosphatidyl-1D-myo-inositol-3,4,5-trisphosphate 5-phosphohydrolase, EC 3.1.3.-
   H2O + phosphatidylinositol-3,4,5-trisphosphate -> 1-phosphatidyl-1D-myo-inositol-3,4-bisphosphate + Pi  (cytosol)
   Genes: MTMR7 or PHPT1 or MTMR1 or MTMR2 or MTMR8 or TNS2 or NT5DC3 or FIG4 or NT5C or SGPP1 or CTDSPL2 or PTPRQ or MTMR6 or DUSP11 or SGPP2 or MTMR14 or INPPL1 or PMPCA or INPP5F or ASB12 or NT5M or PLPP6 or SACM1L or MDP1
   Evidence: PMID 7556092

34. MAR06592, EC 2.7.1.68
   1-phosphatidyl-1D-myo-inositol-3,4-bisphosphate + ATP -> ADP + H+ + phosphatidylinositol-3,4,5-trisphosphate  (cytosol)
   Genes: PIP5K1B or PIP5K1A or PIP5KL1 or PIP5K1C
   Evidence: PMID 9211928, 10231032, 11493657, 10358929

35. MAR06558, EC 3.1.3.67
   H2O + phosphatidylinositol-3,4,5-trisphosphate -> phosphatidylinositol-3,5-bisphosphate + Pi  (cytosol)
   Genes: TPTE2 or PTEN
   Evidence: PMID 7556092

36. 1-Phosphatidyl-1D-myo-inositol-4,5-bisphosphate inositoltrisphosphohydrolase, EC 3.1.4.11
   H2O + phosphatidylinositol-4,5-bisphosphate -> 1,2-diacylglycerol-LD-PI pool + D-myo-inositol-1,4,5-trisphosphate + H+  (cytosol)
   Genes: PLCB4 or PLCH1 or PLCD4 or PLCG1 or PLCB2 or PLCE1 or PLCZ1 or PLCH2 or PLCB3 or PLCD3 or PLCB1 or PLCD1 or PLCG2 or PLCXD2

37. D-myo-Inositol-1,4,5-trisphosphate 5-phosphohydrolase, EC 3.1.3.56
   D-myo-inositol-1,4,5-trisphosphate + H2O -> 1D-myo-inositol-1,4-bisphosphate + Pi  (cytosol)
   Genes: INPP5A or INPP5K or INPP5J

38. D-myo-Inositol-1,4-bisphosphate 1-phosphohydrolase, EC 3.1.3.57
   1D-myo-inositol-1,4-bisphosphate + H2O -> 1D-myo-inositol-4-phosphate + Pi  (cytosol)
   Genes: INPP1

39. 1D-myo-inositol 4-phosphate phosphohydrolase, EC 3.1.3.25
   1D-myo-inositol-4-phosphate + H2O -> inositol + Pi  (cytosol)
   Genes: BPNT2 or IMPA1 or IMPA2

40. MAR08806
   1D-myo-inositol-1,4-bisphosphate + H2O -> inositol-1-phosphate + Pi  (cytosol)

41. ATP:1D-myo-inositol-1,4,5-trisphosphate 3-phosphotransferase, EC 2.7.1.127
   ATP + D-myo-inositol-1,4,5-trisphosphate -> 1D-myo-inositol-1,3,4,5-tetrakisphosphate + ADP + H+  (cytosol)
   Genes: ITPKC or ITPKA or ITPKB

42. D-myo-Inositol 1,3,4,5-tetrakisphosphate 3-phosphohydrolase, EC 3.1.3.62
   1D-myo-inositol-1,3,4,5-tetrakisphosphate + H2O -> D-myo-inositol-1,4,5-trisphosphate + Pi  (cytosol)
   Genes: MINPP1

43. ATP:1D-myo-inositol-1,4,5-trisphosphate 6-phosphotransferase, EC 2.7.1.151
   ATP + D-myo-inositol-1,4,5-trisphosphate -> 1D-myo-inositol-1,4,5,6-tetrakisphosphate + ADP + H+  (cytosol)
   Genes: IPMK

44. ATP:1D-myo-inositol-1,4,5,6-tetrakisphosphate 3-phosphotransferase, EC 2.7.1.151
   1D-myo-inositol-1,4,5,6-tetrakisphosphate + ATP -> 1D-myo-inositol-1,3,4,5,6-pentakisphosphate + ADP + H+  (cytosol)
   Genes: IPMK

45. ATP:1D-myo-inositol-3,4,5,6-tetrakisphosphate 1-phosphotransferase, EC 2.7.1.134
   1D-myo-inositol-1,3,4,5,6-pentakisphosphate + ADP + H+ <-> 1D-myo-inositol-3,4,5,6-tetrakisphosphate + ATP  (cytosol)
   Genes: ITPK1

46. ATP:1D-myo-inositol 1,3,4,5,6-pentakisphosphate 2-phosphotransferase, EC 2.7.1.158
   1D-myo-inositol-1,3,4,5,6-pentakisphosphate + ATP -> ADP + H+ + myo-inositol-hexakisphosphate  (cytosol)
   Genes: IPPK

47. ATP:1D-myo-inositol-hexakisphosphate 5-phosphotransferase, EC 2.7.4.21
   ATP + myo-inositol-hexakisphosphate -> 5-pp-inspP5 + ADP  (cytosol)
   Genes: IP6K2 or PPIP5K2 or IP6K3 or PPIP5K1 or IP6K1

48. 5-Diphosphoinositol pentakisphosphate diphosphohydrolase, EC 3.6.1.52
   5-pp-inspP5 + H2O -> H+ + myo-inositol-hexakisphosphate + Pi  (cytosol)
   Genes: NUDT10 or NUDT4 or NUDT11 or NUDT3

49. ATP:1D-myo-inositol-5-diphosphate-pentakisphosphate phosphotransferase, EC 2.7.4.24
   5-pp-inspP5 + ATP -> 1D-myo-inositol-bisdiphosphate-tetrakisphosphate + ADP  (cytosol)
   Genes: PPIP5K2 or PPIP5K1

50. MAR08835, EC 2.7.4.21
   1D-myo-inositol-bisdiphosphate-tetrakisphosphate + 2 H2O -> 1D-myo-inositol-1,3,4,5,6-pentakisphosphate + H+ + Pi + PPi  (cytosol)
   Genes: IP6K2 or PPIP5K2 or IP6K3 or PPIP5K1 or IP6K1

51. MAR10067
   1D-myo-inositol-1,3,4,5,6-pentakisphosphate + H2O -> 1D-myo-inositol-1,4,5,6-tetrakisphosphate + Pi  (cytosol)
   Genes: IPMK

52. MAR10068
   1D-myo-inositol-1,4,5,6-tetrakisphosphate + H2O -> D-myo-inositol-1,4,5-trisphosphate + Pi  (cytosol)

53. D-myo-Inositol 1,3,4,5-tetrakisphosphate 5-phosphohydrolase, EC 3.1.3.56, 3.1.3.86
   1D-myo-inositol-1,3,4,5-tetrakisphosphate + H2O -> 1D-myo-inositol-1,3,4-trisphosphate + Pi  (cytosol)
   Genes: INPP5A or INPP5K or INPP5D or INPP5J

54. ATP:1D-myo-inositol-1,3,4-trisphosphate 5-phosphotransferase, EC 2.7.1.159
   1D-myo-inositol-1,3,4-trisphosphate + ATP -> 1D-myo-inositol-1,3,4,5-tetrakisphosphate + ADP + H+  (cytosol)
   Genes: ITPK1

55. ATP:1D-myo-inositol-1,3,4-trisphosphate 6-phosphotransferase, EC 2.7.1.159
   1D-myo-inositol-1,3,4-trisphosphate + ATP -> 1D-myo-inositol-1,3,4,6-tetrakisphosphate + ADP + H+  (cytosol)
   Genes: ITPK1

56. ATP:1D-myo-inositol-1,3,4,6-tetrakisphosphate 5-phosphotransferase, EC 2.7.1.140
   1D-myo-inositol-1,3,4,6-tetrakisphosphate + ATP -> 1D-myo-inositol-1,3,4,5,6-pentakisphosphate + ADP + H+  (cytosol)
   Genes: IPMK

57. D-myo-Inositol 1,3,4-trisphosphate 1-phosphohydrolase, EC 3.1.3.57
   1D-myo-inositol-1,3,4-trisphosphate + H2O -> 1D-myo-inositol-3,4-bisphosphate + Pi  (cytosol)
   Genes: INPP1

58. D-myo-Inositol-3,4-bisphosphate 4-phosphohydrolase, EC 3.1.3.66
   1D-myo-inositol-3,4-bisphosphate + H2O -> 1D-myo-inositol-3-phosphate + Pi  (cytosol)
   Genes: INPP4A or INPP4B

59. MAR08801
   1D-myo-inositol-1,3,4-trisphosphate + H2O -> inositol-1,3-bisphosphate + Pi  (cytosol)

60. D-myo-Inositol-1,3-bisphosphate 3-phosphohydrolase
   H2O + inositol-1,3-bisphosphate -> inositol-1-phosphate + Pi  (cytosol)
   Genes: MTM1

61. MAR08822, EC 3.1.4.11
   1-phosphatidyl-1D-myo-inositol-4-phosphate + H2O -> 1,2-diacylglycerol-LD-PI pool + 1D-myo-inositol-1,4-bisphosphate + H+  (cytosol)
   Genes: PLCB4 or PLCH1 or PLCD4 or PLCG1 or PLCB2 or PLCE1 or PLCZ1 or PLCH2 or PLCB3 or PLCD3 or PLCB1 or PLCD1 or PLCG2 or PLCXD2

62. MAR08815, EC 2.7.1.68
   1-phosphatidyl-1D-myo-inositol-3-phosphate + ATP -> ADP + H+ + phosphatidylinositol-3,5-bisphosphate  (cytosol)
   Genes: PIP5K1B or PIP5K1A or PIP5KL1 or PIP5K1C

63. MAR06580, EC 2.7.1.68
   ATP + PI pool -> 1-phosphatidyl-1D-myo-inositol-5-phosphate + ADP + H+  (Golgi apparatus)
   Genes: PIP5K1B or PIP5K1A or PIP5KL1 or PIP5K1C
   Evidence: PMID 9211928, 10231032, 11493657, 10358929

64. MAR06584, EC 3.1.3.67
   1-phosphatidyl-1D-myo-inositol-5-phosphate + H2O -> PI pool + Pi  (Golgi apparatus)
   Genes: TPTE2 or PTEN
   Evidence: PMID 7556092, 9367831

65. MAR06588, EC 2.7.1.137
   1-phosphatidyl-1D-myo-inositol-5-phosphate + ATP -> 1-phosphatidyl-myo-inositol-3,5-bisphosphate + ADP + H+  (Golgi apparatus)
   Genes: PIK3C3
   Evidence: PMID 9211928, 9043658, 11493657, 10358929

66. MAR06581, EC 2.7.1.68
   ATP + PI pool -> 1-phosphatidyl-1D-myo-inositol-5-phosphate + ADP + H+  (endoplasmic reticulum)
   Genes: PIP5K1B or PIP5K1A or PIP5KL1 or PIP5K1C
   Evidence: PMID 9211928, 10231032, 11493657, 10358929

67. MAR06585, EC 3.1.3.67
   1-phosphatidyl-1D-myo-inositol-5-phosphate + H2O -> PI pool + Pi  (endoplasmic reticulum)
   Genes: TPTE2 or PTEN
   Evidence: PMID 7556092, 9367831

68. ATP:1-phosphatidyl-1D-myo-inositol 3-phosphotransferase, EC 2.7.1.154
   ATP + PI pool -> 1-phosphatidyl-1D-myo-inositol-3-phosphate + ADP + H+  (endoplasmic reticulum)
   Genes: (PIK3C2A and PIK3C2B) or PIK3C2G

69. MAR06589, EC 2.7.1.137
   1-phosphatidyl-1D-myo-inositol-5-phosphate + ATP -> 1-phosphatidyl-myo-inositol-3,5-bisphosphate + ADP + H+  (endoplasmic reticulum)
   Genes: PIK3C3
   Evidence: PMID 9211928, 9043658, 11493657, 10358929

70. MAR08825, EC 2.7.1.154
   1-phosphatidyl-1D-myo-inositol-5-phosphate + ATP -> ADP + H+ + phosphatidylinositol-3,5-bisphosphate  (endoplasmic reticulum)
   Genes: (PIK3C2A and PIK3C2B) or PIK3C2G

71. MAR08799, EC 2.7.1.151
   1D-myo-inositol-1,3,4,5-tetrakisphosphate + ATP -> 1D-myo-inositol-1,3,4,5,6-pentakisphosphate + ADP + H+  (nucleus)
   Genes: IPMK

72. ATP:1D-myo-inositol-1,4,5,6-tetrakisphosphate 3-phosphotransferase, EC 2.7.1.151
   1D-myo-inositol-1,4,5,6-tetrakisphosphate + ATP -> 1D-myo-inositol-1,3,4,5,6-pentakisphosphate + ADP + H+  (nucleus)
   Genes: IPMK

73. ATP:1D-myo-inositol-1,4,5-trisphosphate 6-phosphotransferase, EC 2.7.1.151
   ATP + D-myo-inositol-1,4,5-trisphosphate -> 1D-myo-inositol-1,4,5,6-tetrakisphosphate + ADP + H+  (nucleus)
   Genes: IPMK

74. ATP:1D-myo-inositol-1,4,5-trisphosphate 3-phosphotransferase, EC 2.7.1.151
   ATP + D-myo-inositol-1,4,5-trisphosphate -> 1D-myo-inositol-1,3,4,5-tetrakisphosphate + ADP + H+  (nucleus)
   Genes: IPMK

75. Phosphatidylinositol-3,4,5-trisphosphate 3-phosphohydrolase, EC 3.1.3.67
   H2O + phosphatidylinositol-3,4,5-trisphosphate -> phosphatidylinositol-4,5-bisphosphate + Pi  (nucleus)
   Genes: PTEN

76. ATP:1-phosphatidyl-1D-myo-inositol-4,5-bisphosphate 3-phosphotransferase
   ATP + phosphatidylinositol-4,5-bisphosphate -> ADP + H+ + phosphatidylinositol-3,4,5-trisphosphate  (nucleus)
   Genes: PIK3CB or PIK3CG or PIK3CA or PIK3CD

77. 1-phosphatidyl-1D-myo-inositol-3,4,5-trisphosphate 5-phosphohydrolase
   H2O + phosphatidylinositol-3,4,5-trisphosphate -> 1-phosphatidyl-1D-myo-inositol-3,4-bisphosphate + Pi  (nucleus)
   Genes: INPPL1 or INPP5D

78. 1-Phosphatidyl-1D-myo-inositol 3,4-bisphosphate 3-phosphohydrolase
   1-phosphatidyl-1D-myo-inositol-3,4-bisphosphate + H2O -> 1-phosphatidyl-1D-myo-inositol-4-phosphate + Pi  (nucleus)
   Genes: MTM1

79. ATP:1-phosphatidyl-1D-myo-inositol-4-phosphate 3-phosphotransferase
   1-phosphatidyl-1D-myo-inositol-4-phosphate + ATP -> 1-phosphatidyl-1D-myo-inositol-3,4-bisphosphate + ADP + H+  (nucleus)
   Genes: (PIK3C2A and PIK3C2B) or PIK3C2G

80. 1-phosphatidyl-1D-myo-inositol-3,4-bisphosphate 4-phosphohydrolase
   1-phosphatidyl-1D-myo-inositol-3,4-bisphosphate + H2O -> 1-phosphatidyl-1D-myo-inositol-3-phosphate + Pi  (nucleus)
   Genes: INPP4A or INPP4B

81. 1-Phosphatidyl-1D-myo-inositol 3-phosphate 3-phosphohydrolase
   1-phosphatidyl-1D-myo-inositol-3-phosphate + H2O -> PI pool + Pi  (nucleus)
   Genes: MTM1

82. ATP:1-phosphatidyl-1D-myo-inositol 3-phosphotransferase
   ATP + PI pool -> 1-phosphatidyl-1D-myo-inositol-3-phosphate + ADP + H+  (nucleus)
   Genes: PIK3C3

83. MAR08814
   1-phosphatidyl-1D-myo-inositol-3-phosphate + ATP -> 1-phosphatidyl-1D-myo-inositol-3,4-bisphosphate + ADP + H+  (nucleus)
   Genes: PIP5K1B or PIP5K1A or PIP5KL1 or PIP5K1C

84. MAR08811
   1-phosphatidyl-1D-myo-inositol-3,4-bisphosphate + ATP -> ADP + H+ + phosphatidylinositol-3,4,5-trisphosphate  (nucleus)
   Genes: PIP5K1B or PIP5K1A or PIP5KL1 or PIP5K1C

85. ATP:1-Phosphatidyl-1D-myo-inositol 4-phosphotransferase
   ATP + PI pool -> 1-phosphatidyl-1D-myo-inositol-4-phosphate + ADP + H+  (nucleus)
   Genes: PI4K2B or PI4KB or PI4K2A or PI4KA

86. ATP:1-Phosphatidyl-1D-myo-inositol 4-phosphotransferase
   1-phosphatidyl-1D-myo-inositol-4-phosphate + H2O -> PI pool + Pi  (nucleus)

87. MAR08831
   ATP + PI pool -> 1-phosphatidyl-1D-myo-inositol-5-phosphate + ADP + H+  (nucleus)
   Genes: PIP5K1B or PIP5K1A or PIP5KL1 or PIP5K1C

88. ATP:1-phosphatidyl-1D-myo-inositol-5-phosphate 4-phosphotransferase
   1-phosphatidyl-1D-myo-inositol-5-phosphate + ATP -> ADP + H+ + phosphatidylinositol-4,5-bisphosphate  (nucleus)
   Genes: PIP4K2A or PIP4K2C or PIP4K2B

89. Phosphatidyl-myo-inositol-4,5-bisphosphate 4-phosphohydrolase
   H2O + phosphatidylinositol-4,5-bisphosphate -> 1-phosphatidyl-1D-myo-inositol-4-phosphate + Pi  (nucleus)
   Genes: SYNJ2 or OCRL or INPP5E or SYNJ1 or INPP5B

90. ATP:1-phosphatidyl-1D-myo-inositol-4-phosphate 5-phosphotransferase
   1-phosphatidyl-1D-myo-inositol-4-phosphate + ATP -> ADP + H+ + phosphatidylinositol-4,5-bisphosphate  (nucleus)
   Genes: PIP5K1B or PIP5K1A or PIP5KL1 or PIP5K1C

91. 1-Phosphatidyl-1D-myo-inositol-4,5-bisphosphate inositoltrisphosphohydrolase, EC 3.1.4.11
   H2O + phosphatidylinositol-4,5-bisphosphate -> D-myo-inositol-1,4,5-trisphosphate + H+ + 1,2-diacylglycerol-LD-PI pool  (nucleus)
   Genes: PLCB4 or PLCD4 or PLCG1 or PLCB2 or PLCE1 or PLCZ1 or PLCB3 or PLCD3 or PLCB1 or PLCD1 or PLCG2

92. MAR08823, EC 3.1.4.11
   1-phosphatidyl-1D-myo-inositol-4-phosphate + H2O -> 1D-myo-inositol-1,4-bisphosphate + H+ + 1,2-diacylglycerol-LD-PI pool  (nucleus)
   Genes: PLCB1

93. MAR08833, EC 3.1.4.11
   H2O + PI pool -> H+ + inositol-1-phosphate + 1,2-diacylglycerol-LD-PI pool  (nucleus)
   Genes: PLCB1

Genes: PLCB4, PLCH1, PLCD4, PLCG1, PLCB2, PLCE1, PLCZ1, PLCH2, PLCB3, PLCD3, PLCB1, PLCD1, PLCG2, PLCXD2, ISYNA1, MIOX, BPNT2, IMPA1, IMPA2, PIK3C3, MTMR12, MTM1, PIKFYVE, MTMR7, PHPT1, MTMR1, MTMR2, MTMR8, TNS2, NT5DC3, FIG4, NT5C, SGPP1, CTDSPL2, PTPRQ, MTMR6, DUSP11, SGPP2, MTMR14, INPPL1, PMPCA, INPP5F, ASB12, NT5M, PLPP6, SACM1L, MDP1, PI4K2B, PI4KB, PI4K2A, PI4KA, PIK3C2A, PIK3C2B, PIK3C2G, PIK3R5, INPP4A, INPP4B, TPTE2, PTEN, PIP5K1B, PIP5K1A, PIP5KL1, PIP5K1C, SYNJ2, OCRL, INPP5E, SYNJ1, INPP5B, PIP4P2, PIP4P1, PIP4K2A, PIP4K2C, PIP4K2B, PIK3CA, PIK3R1, PIK3CB, PIK3R2, PIK3CG, PIK3R3, PIK3CD, INPP5A, INPP5K, INPP5J, INPP1, ITPKC, ITPKA, ITPKB, MINPP1, INPP5D, ITPK1, IPMK, IPPK, IP6K2, PPIP5K2, IP6K3, PPIP5K1, IP6K1, NUDT10, NUDT4, NUDT11, NUDT3